Vitamin B2 metabolism in Bifidobacterium bifidum S17
Subsystem of AGORA 1.03 Bifidobacterium bifidum S17, a genome-scale metabolic model of Bifidobacterium bifidum S17. It holds 6 reactions and 6 genes.

1. Ferroxidase (FERO), EC 1.16.3.1
   4 Fe2+ + 4 H+ + O2 → 4 Fe3+ + 2 H2O  (cytosol)
   Genes: 883062.8.peg.30

2. GTP diphosphokinase (GTPDPK), EC 2.7.6.5
   ATP + GTP → AMP + Guanosine 3-diphosphate 5-triphosphate + H+  (cytosol)
   Genes: 883062.8.peg.1265 or 883062.8.peg.1300

3. 5-Nucleotidase (dTMP) (NTD5_a), EC 3.1.3.35, 3.1.3.5, 3.1.3.89
   H2O + NMN → phosphate + N-Ribosylnicotinamide  (cytosol)
   Genes: 883062.8.peg.1523

4. Riboflavin Kinase (RBFK), EC 2.7.1.26
   ATP + Riboflavin → ADP + FMN + H+  (cytosol)
   Genes: 883062.8.peg.1536 and 883062.8.peg.1536

5. FMN Adenylyltransferase (FMNAT), EC 2.7.7.2
   ATP + FMN + H+ → FAD + Diphosphate  (cytosol)
   Genes: 883062.8.peg.1536 and 883062.8.peg.1536

6. FMN reductase (FMNRx2), EC 1.5.1.-, 1.5.1.38, 1.5.1.39
   FMN + H+ + NADPH → Reduced FMN + NADP+  (cytosol)
   Genes: 883062.8.peg.1829